A KEGG organism pathway
Organism: Vibrio vulnificus YJ016 (Prokaryotes > Bacteria > other Gammaproteobacteria > Vibrio)
The steps and any description are KEGG's general ones. This genome's genes are matched to them by orthology.

Reactions:
* Daidzin => Daidzein. Daidzin + H2O <=> Daidzein + beta-D-Glucose (R13051, EC 3.2.1.21). Catalysed by beta-glucosidase: VVA0145; beta-glucosidase: VVA0128.
* Genistin => Genistein. Genistin + H2O <=> Genistein + beta-D-Glucose (R13052, EC 3.2.1.21). Catalysed by beta-glucosidase: VVA0145; beta-glucosidase: VVA0128.
* Isoquercitrin => Quercetin. Isoquercitrin + H2O <=> Quercetin + beta-D-Glucose (R13065, EC 3.2.1.21). Catalysed by beta-glucosidase: VVA0145; beta-glucosidase: VVA0128.
* Naringenin 7-O-beta-D-glucoside => Naringenin. Naringenin 7-O-beta-D-glucoside + H2O <=> Naringenin + beta-D-Glucose (R13081, EC 3.2.1.21). Catalysed by beta-glucosidase: VVA0145; beta-glucosidase: VVA0128.

This pathway is Degradation of flavonoids - Vibrio vulnificus YJ016.
KEGG pathway vvy00946
Class: Metabolism > Biosynthesis of other secondary metabolites

Flavonoids are polyphenolic compounds with the C6-C3-C6 skeleton structure. Natural flavonoids, including their O-glycoside and C-glycoside forms, are synthesized as plant secondary metabolites and thus ubiquitously found in foods of plant origin. Because of the potential health benefits of dietary flavonoids, there has been much interest in characterizing the involvement of gut microbiome and identifying key metabolites and their interactions. For example, equol metabolized from soy products is known to have estrogenic activity.
